Cardiolipin Biosynthesis CL(i-14:0/21:0/21:0/a-25:0) (SMP0339506, PW345244)

Organism: Mus musculus
Category: Metabolite Pathway / Metabolic
Propagated by homology from PW254893

Reactions among these elements
1. Dihydroxyacetone phosphate + NADH => Glycerol 3-phosphate + NAD; catalysed by Glycerol-3-phosphate dehydrogenase [NAD(+)], cytoplasmic (Gpd1)
2. Isotetradecanoyl-CoA + Glycerol 3-phosphate => Coenzyme A + LysoPA(i-14:0/0:0); catalysed by Glycerol-3-phosphate acyltransferase

Proteins
Glycerol-3-phosphate dehydrogenase [NAD(+)], cytoplasmic (Gpd1, P13707); Glycerol-3-phosphate dehydrogenase [NAD(+)], cytoplasmic (Gpd1, Q5DTS5); 1-Acyl-sn-glycerol-3-phosphate acyltransferase epsilon (Agpat5, Q9D1E8); 1-acyl-sn-glycerol-3-phosphate acyltransferase epsilon (Agpat5, Q8CGN6); Phosphatidate cytidylyltransferase 2 (Cds2, Q99L43); Phosphatidate cytidylyltransferase 2 (Cds2, Q6NSU1); CDP-diacylglycerol--glycerol-3-phosphate 3-phosphatidyltransferase, mitochondrial (Pgs1, Q8BHF7); CDP-diacylglycerol--glycerol-3-phosphate 3-phosphatidyltransferase, mitochondrial (Pgs1, Q8R4R7); Phosphatidylglycerophosphatase and protein-tyrosine phosphatase 1 (Ptpmt1, Q66GT5); Phosphatidylglycerophosphatase and protein-tyrosine phosphatase 1 (Ptpmt1, Q9D622); Glycerol-3-phosphate acyltransferase; Cardiolipin synthase

Genes in the diagram
Gpam, Crls1

Metabolites
Coenzyme A; Cytidine monophosphate; Cytidine triphosphate; Dihydroxyacetone phosphate; Glycerol 3-phosphate; Heneicosanoyl-CoA; Hydrogen Ion; Isotetradecanoyl-CoA; LysoPA(i-14:0/0:0); NAD; NADH; PG(16:0/16:0); Phosphate; Pyrophosphate; Water

Description
Cardiolipin (CL) is an important component of the inner mitochondrial membrane where it constitutes about 20% of the total lipid composition. It is essential for the optimal function of numerous enzymes that are involved in mitochondrial energy metabolism (Wikipedia). Cardiolipin biosynthesis occurs mainly in the mitochondria, but there also exists an alternative synthesis route for CDP-diacylglycerol that takes place in the endoplasmic reticulum. This second route may supplement this pathway. All membrane-localized enzymes are coloured dark green in the image. First, dihydroxyacetone phosphate (or glycerone phosphate) from glycolysis is used by the cytosolic enzyme glycerol-3-phosphate dehydrogenase [NAD(+)] to synthesize sn-glycerol 3-phosphate. Second, the mitochondrial outer membrane enzyme glycerol-3-phosphate acyltransferase esterifies an acyl-group to the sn-1 position of sn-glycerol 3-phosphate to form 1-acyl-sn-glycerol 3-phosphate (lysophosphatidic acid or LPA). Third, the enzyme 1-acyl-sn-glycerol-3-phosphate acyltransferase converts LPA into phosphatidic acid (PA or 1,2-diacyl-sn-glycerol 3-phosphate) by esterifying an acyl-group to the sn-2 position of the glycerol backbone. PA is then transferred to the inner mitochondrial membrane to continue cardiolipin synthesis. Fourth, magnesium-dependent phosphatidate cytidylyltransferase catalyzes the conversion of PA into CDP-diacylglycerol. Fifth, CDP-diacylglycerol--glycerol-3-phosphate 3-phosphatidyltransferase synthesizes phosphatidylglycerophosphate (PGP). Sixth, phosphatidylglycerophosphatase and protein-tyrosine phosphatase dephosphorylates PGP to form phosphatidylglycerol (PG). Last, cardiolipin synthase catalyzes the synthesis of cardiolipin by transferring a phosphatidyl group from a second CDP-diacylglycerol to PG. It requires a divalent metal cation cofactor.

References
PMID 3027100, PMID 3755721, PMID 3015943, PMID 1721057, PMID 16682971, PMID 16141072